One subsystem of SRR9219898.asm1 (Gibbons-Lab/2021_microbiome_course_data), a genome-scale metabolic model of an organism or community that the file does not name: 9 reactions and 20 genes.
The model file names no subsystems; reactions are grouped by the subsystem or pathway that their identifiers have in BiGG, VMH, KEGG or MetaCyc, so a group may be only a fragment of its pathway.

1. Glutaminase, EC 1.4.1.13, 1.4.7.1, 3.5.1.2, 3.5.1.38, 4.3.3.6, 6.3.4.2, 6.3.5.2, 6.3.5.4, 6.3.5.5
   L-Glutamine + H2O -> L-Glutamate + Ammonium  (periplasm)
   Genes: k141_108_96 or k141_134_11

2. UDP N acetylglucosamine diphosphorylase, EC 2.7.7.23
   N-Acetyl-D-glucosamine 1-phosphate + H+ + UTP <-> Diphosphate + UDP-N-acetyl-D-galactosamine  (cytosol)
   Genes: k141_42_17

3. Glutamine synthetase, EC 6.3.1.2
   ATP + L-Glutamate + Ammonium -> ADP + L-Glutamine + H+ + Phosphate  (cytosol)
   Genes: k141_151_100 or k141_232_54

4. Glutaminase, EC 1.4.1.13, 1.4.7.1, 3.5.1.2, 3.5.1.38, 4.3.3.6, 6.3.4.2, 6.3.5.2, 6.3.5.4, 6.3.5.5
   L-Glutamine + H2O -> L-Glutamate + Ammonium  (cytosol)
   Genes: k141_134_11 or k141_25_104 or k141_25_105 or k141_32_43 or k141_44_111 or k141_63_151 or k141_85_15 or k141_94_27

5. Glutamate Decarboxylase, EC 4.1.1.15
   L-Glutamate + H+ -> 4-Aminobutanoate + CO2  (cytosol)
   Genes: k141_130_1 or k141_133_90

6. Glutamate dehydrogenase  NAD, EC 1.4.1.2, 1.4.1.3, 1.4.1.4
   L-Glutamate + H2O + NAD+ <-> 2-Oxoglutarate + H+ + NADH + Ammonium  (cytosol)
   Genes: k141_108_90

7. Glutamate dehydrogenase (NADP), EC 1.4.1.13, 1.4.1.3, 1.4.1.4
   L-Glutamate + H2O + NADP+ <-> 2-Oxoglutarate + H+ + NADPH + Ammonium  (cytosol)
   Genes: k141_108_90 or (k141_61_4 and k141_61_5)

8. Glutamate synthase  NADH2, EC 1.4.1.14
   2-Oxoglutarate + L-Glutamine + H+ + NADH -> 2 L-Glutamate + NAD+  (cytosol)
   Genes: k141_32_43 or k141_61_5 or (k141_61_4 and k141_61_5) or (k141_33_28 and k141_40_78 and k141_61_5)

9. Glutamate synthase (NADPH), EC 1.4.1.13
   2-Oxoglutarate + L-Glutamine + H+ + NADPH -> 2 L-Glutamate + NADP+  (cytosol)
   Genes: k141_32_43 or k141_61_4 or k141_61_5 or (k141_133_15 and k141_61_5) or (k141_61_4 and k141_61_5)

Subsystem: Glutamate metabolism